output_orthofinder_from_LF82 (PaulineGHG/aucomana): biotin biosynthesis from 8-amino-7-oxononanoate I
Organism: an organism or community that the file does not name
3 reactions and 3 genes.

1. dethiobiotin synthetase (DETHIOBIOTIN-SYN-RXN)
   (7R,8S)-diaminononanoate + CO2 + ATP => dethiobiotin + phosphate + ADP + 3 H+  (cytosol)
   Genes: (EC042_1741) or (EC042_0861)

2. biotin synthase (RXN-17472)
   S-adenosyl-L-methionine + a sulfurated + dethiobiotin + 2 a reduced [2Fe-2S] ferredoxin + H+ => an unsulfurated + 4,5-secobiotin + 5'-deoxyadenosine + L-methionine + 2 an oxidized [2Fe-2S] ferredoxin  (cytosol)
   Genes: EC042_0858

3. biotin synthase (RXN-17473)
   S-adenosyl-L-methionine + 4,5-secobiotin => biotin + 5'-deoxyadenosine + L-methionine + H+  (cytosol)
   Genes: EC042_0858

Genes: EC042_1741, EC042_0861, EC042_0858